Tryptophan metabolism in Yersinia kristensenii ATCC 33638
Subsystem of AGORA 1.03 Yersinia kristensenii ATCC 33638, a genome-scale metabolic model of Yersinia kristensenii ATCC 33638. It holds 14 reactions and 13 genes.

1. 5-Hydroxy-L-Tryptophan Decarboxy-Lyase, EC 4.1.1.28
   5-hydroxy-L-tryptophan + H+ => CO2 + serotonin(1+)  (cytosol)
   Genes: g.2094.peg.2789

2. 5-Hydroxykynurenamine Decarboxy-Lyase, EC 4.1.1.28
   5-hydroxykynurenine + H+ => 5-Hydroxykynurenamine + CO2  (cytosol)
   Genes: g.2094.peg.2789

3. Acetyl Coenzyme A C-Acetyltransferase, EC 2.3.1.9
   2 Acetyl-CoA <=> Acetoacetyl-CoA + CoA  (cytosol)
   Genes: ((g.2094.peg.1518 or g.2094.peg.3483)) or ((g.2094.peg.1518 or g.2094.peg.2296))

4. anthranilate synthase, EC 4.1.3.27
   chorismate + L-glutamine => anthranilate + L-glutamate(1-) + H+ + pyruvate  (cytosol)
   Genes: 527012.3.peg.2184 or 527012.3.peg.2185

5. anthranilate phosphoribosyltransferase, EC 2.4.2.18
   anthranilate + 5-Phospho-alpha-D-ribose 1-diphosphate => Diphosphate + N-(5-Phospho-D-ribosyl)anthranilate  (cytosol)
   Genes: 527012.3.peg.2186

6. phosphoribosylanthranilate isomerase, EC 5.3.1.24
   N-(5-Phospho-D-ribosyl)anthranilate <=> 1-(2-Carboxyphenylamino)-1-deoxy-D-ribulose 5-phosphate  (cytosol)
   Genes: 527012.3.peg.2187

7. indole-3-glycerol-phosphate synthase, EC 4.1.1.48
   1-(2-Carboxyphenylamino)-1-deoxy-D-ribulose 5-phosphate + H+ => C-(3-Indolyl)-glycerol 3-phosphate + CO2 + H2O  (cytosol)
   Genes: 527012.3.peg.2187

8. tryptophan synthase (indoleglycerol phosphate), EC 4.2.1.20
   C-(3-Indolyl)-glycerol 3-phosphate + L-serine => Glyceraldehyde 3-phosphate + H2O + L-tryptophan  (cytosol)
   Genes: 527012.3.peg.2188 or 527012.3.peg.2189

9. L-Tryptophan Decarboxy-Lyase, EC 4.1.1.28
   H+ + L-tryptophan => CO2 + tryptaminium  (cytosol)
   Genes: g.2094.peg.2789

10. Tryptophanase (L-tryptophan) irreversible
   H2O + L-tryptophan => Indole + Ammonium + pyruvate  (cytosol)
   Genes: g.2094.peg.4450

11. tryptophan synthase (indole), EC 4.2.1.122, 4.2.1.20
   Indole + L-serine => H2O + L-tryptophan  (cytosol)
   Genes: 527012.3.peg.2188 or 527012.3.peg.2189

12. tryptophan transaminase, EC 2.6.1.27
   2-Oxoglutarate + L-tryptophan <=> L-glutamate(1-) + Indolepyruvate  (cytosol)
   Genes: 527012.3.peg.83 or 527012.3.peg.350

13. tryptophan synthase (indoleglycerol phosphate), EC 4.1.2.8, 4.2.1.20
   C-(3-Indolyl)-glycerol 3-phosphate => Glyceraldehyde 3-phosphate + Indole  (cytosol)
   Genes: 527012.3.peg.2188 or 527012.3.peg.2189

14. anthranilate synthase 2, EC 4.1.3.27
   chorismate + Ammonium => anthranilate + H2O + H+ + pyruvate  (cytosol)
   Genes: 527012.3.peg.2184 or 527012.3.peg.2185